One subsystem of EMBL GEMs Rhodococcus fascians D188, a genome-scale metabolic model of Rhodococcus fascians D188: 4 reactions and 4 genes.
The model file names no subsystems; reactions are grouped by the subsystem or pathway that their identifiers have in BiGG, VMH, KEGG or MetaCyc, so a group may be only a fragment of its pathway.

reaction | equation | compartment | EC | gene rule | PMID
FMNH2 dependent monooxygenase | Reduced FMN + O2 + Taurine → Aminoacetaldehyde + FMN + H+ + H2O + Sulfite | cytosol | - | WP_032383756.1 | -
Aminoacetaldehyde oxidation | Aminoacetaldehyde + H2O + Nicotinamide adenine dinucleotide → Glycine + 2 H+ + Nicotinamide adenine dinucleotide - reduced | cytosol | - | WP_032383545.1 | -
MSHAMID | H2O + Bimane conjugated mycothiol (mtb) → 1D-myo-inositol 2-deoxy-D-glucopyranoside + Acetyl-cystine-bimane | cytosol | - | WP_032381404.1 | -
Mycothiol synthase | Acetyl-CoA + Cys-1D-myo-inositol 2-deoxy-D-glucopyranoside → Coenzyme A + Mycothiol (reduced) | cytosol | - | WP_032381644.1 | -

Genes: WP_032383545.1, WP_032383756.1, WP_032381404.1, WP_032381644.1

Subsystem: Sulfur metabolism